One subsystem of v4.1.2 (Halion1/dFBA-Y.lipo), a genome-scale metabolic model of Yarrowia lipolytica: 35 reactions and 20 genes.

reaction | equation | compartment | EC | gene rule | PMID
2-deoxy-D-arabino-heptulosonate 7-phosphate synthetase | D-erythrose 4-phosphate + H2O + phosphoenolpyruvate -> 7-phospho-2-dehydro-3-deoxy-D-arabino-heptonic acid + phosphate | mitochondrion | 2.5.1.54 | YALI0B20020g or YALI0C06952g | -
3-deoxy-D-arabino-heptulosonate 7-phosphate synthetase | D-erythrose 4-phosphate + H2O + phosphoenolpyruvate -> 7-phospho-2-dehydro-3-deoxy-D-arabino-heptonic acid + phosphate | cytoplasm | 2.5.1.54 | YALI0B20020g or YALI0C06952g | 2880280
3-dehydroquinate synthase | 7-phospho-2-dehydro-3-deoxy-D-arabino-heptonic acid -> 3-dehydroquinate + phosphate | cytoplasm | 1.1.1.25, 2.5.1.19, 2.7.1.71, 4.2.1.10, 4.2.3.4 | YALI0F12639g | 6355828
3-dehydroquinate dehydratase | 3-dehydroquinate -> 3-dehydroshikimate + H2O | cytoplasm | 1.1.1.25, 2.5.1.19, 2.7.1.71, 4.2.1.10, 4.2.3.4 | YALI0F12639g | -
shikimate dehydrogenase | 3-dehydroshikimate + H+ + NADPH -> NADP(+) + shikimate | cytoplasm | 1.1.1.25, 2.5.1.19, 2.7.1.71, 4.2.1.10, 4.2.3.4 | YALI0F12639g | 6355828
prephenate dehydrogenase (NADP) | NADP(+) + prephenate -> 3-(4-hydroxyphenyl)pyruvate + carbon dioxide + NADPH | cytoplasm | 1.3.1.13 | YALI0F17644g | 2697638
tyrosine transaminase | 3-(4-hydroxyphenyl)pyruvate + L-glutamate <-> 2-oxoglutarate + L-tyrosine | cytoplasm | 2.6.1.39, 2.6.1.57 | YALI0E20977g | 9491082, 9491083
2-aminoadipate transaminase | 2-oxoadipic acid + L-glutamate <-> 2-oxoglutarate + L-2-aminoadipate | cytoplasm | 2.6.1.39, 2.6.1.57, 2.6.1.7 | YALI0E08360g or YALI0E20977g or YALI0E28787g | 10714900, 19342587
aspartate transaminase | 2-oxoglutarate + L-aspartate <-> L-glutamate + oxaloacetate | cytoplasm | 2.6.1.1 | YALI0B02178g or YALI0F29337g | 1859361
histidinol-phosphate transaminase | 3-(imidazol-4-yl)-2-oxopropyl dihydrogen phosphate + L-glutamate -> 2-oxoglutarate + L-histidinol phosphate | cytoplasm | 2.6.1.9 | YALI0E01254g | -
L-erythro-4-hydroxyglutamate:2-oxoglutarate aminotransferase | 2-oxoglutarate + erythro-4-hydroxy-L-glutamic acid -> L-glutamate + 4-hydroxy-2-oxoglutarate | cytoplasm | 2.6.1.1 | YALI0B02178g or YALI0F29337g | -
phenylalanine transaminase | 2-oxoglutarate + L-phenylalanine <-> keto-phenylpyruvate + L-glutamate | cytoplasm | 2.6.1.39, 2.6.1.57 | YALI0E20977g | 9491082, 9491083
phenylalanine transaminase | L-phenylalanine + pyruvate <-> keto-phenylpyruvate + L-alanine | cytoplasm | 2.6.1.57, 2.6.1.7 | YALI0C05258g | 9491082, 9491083
tryptophan transaminase | keto-phenylpyruvate + L-tryptophan -> indole-3-pyruvate + L-phenylalanine | cytoplasm | 2.6.1.57, 2.6.1.7 | YALI0C05258g | 9491082, 9491083
tyrosine transaminase | 3-(4-hydroxyphenyl)pyruvate + L-alanine <-> L-tyrosine + pyruvate | cytoplasm | 2.6.1.57, 2.6.1.7 | YALI0C05258g | 9491082, 9491083
tryptophan transaminase | 2-oxoglutarate + L-tryptophan -> indole-3-pyruvate + L-glutamate | cytoplasm | 2.6.1.39, 2.6.1.57 | YALI0E20977g | 9491082, 9491083
4-hydroxyphenylpyruvate dioxygenase | 3-(4-hydroxyphenyl)pyruvate + oxygen -> carbon dioxide + homogentisate | cytoplasm | 1.13.11.27 | YALI0B21846g | -
homogentisate 1,2-dioxygenase | oxygen + homogentisate -> H+ + 4-maleyl-acetoacetate | cytoplasm | 1.13.11.5 | - | -
maleylacetoacetate isomerase | 4-maleyl-acetoacetate <-> 4-fumaryl-acetoacetate | cytoplasm | 5.2.1.2 | - | -
fumarylacetoacetase | H2O + 4-fumaryl-acetoacetate -> fumarate + H+ + acetoacetate | cytoplasm | 3.7.1.2 | - | -
shikimate kinase | ATP + shikimate -> 3-phosphoshikimic acid + ADP + H+ | cytoplasm | 1.1.1.25, 2.5.1.19, 2.7.1.71, 4.2.1.10, 4.2.3.4 | YALI0F12639g | 6355828
3-phosphoshikimate 1-carboxyvinyltransferase | 3-phosphoshikimic acid + phosphoenolpyruvate -> 5-O-(1-carboxyvinyl)-3-phosphoshikimic acid + phosphate | cytoplasm | 1.1.1.25, 2.5.1.19, 2.7.1.71, 4.2.1.10, 4.2.3.4 | YALI0F12639g | 6355828
chorismate synthase | 5-O-(1-carboxyvinyl)-3-phosphoshikimic acid -> chorismate + phosphate | cytoplasm | 4.2.3.5 | YALI0D17930g | 8971708
anthranilate synthase | chorismate + L-glutamine -> anthranilate + H+ + L-glutamate + pyruvate | cytoplasm | 4.1.3.27 | YALI0E14751g and YALI0D11110g | 8001582
anthranilate phosphoribosyltransferase | anthranilate + PRPP -> diphosphate + N-(5-phospho-beta-D-ribosyl)anthranilate | cytoplasm | 2.4.2.18 | YALI0D27170g | -
phosphoribosylanthranilate isomerase | N-(5-phospho-beta-D-ribosyl)anthranilate -> 1-(2-carboxyphenylamino)-1-deoxy-D-ribulose 5-phosphate | cytoplasm | 5.3.1.24 | YALI0B07667g | 348687
indole-3-glycerol-phosphate synthase | 1-(2-carboxyphenylamino)-1-deoxy-D-ribulose 5-phosphate + H+ -> 1-C-(indol-3-yl)glycerol 3-phosphate + carbon dioxide + H2O | cytoplasm | 4.1.1.48, 4.1.3.27 | YALI0D11110g | 6323449
tryptophan synthase (indoleglycerol phosphate) | 1-C-(indol-3-yl)glycerol 3-phosphate + L-serine -> glyceraldehyde 3-phosphate + H2O + L-tryptophan | cytoplasm | 4.2.1.20 | YALI0F24893g | 6342605
chorismate mutase | chorismate -> prephenate | cytoplasm | 5.4.99.5 | YALI0E17479g | 3027508
prephenate dehydratase | H+ + prephenate -> carbon dioxide + H2O + keto-phenylpyruvate | cytoplasm | 4.2.1.51 | YALI0B17336g | 7502583
aspartate transaminase | L-glutamate + oxaloacetate -> 2-oxoglutarate + L-aspartate | mitochondrion | 2.6.1.1 | YALI0B02178g or YALI0F29337g | 1482685
L-erythro-4-hydroxyglutamate:2-oxoglutarate aminotransferase | 2-oxoglutarate + erythro-4-hydroxy-L-glutamic acid -> L-glutamate + 4-hydroxy-2-oxoglutarate | mitochondrion | 2.6.1.1 | YALI0B02178g or YALI0F29337g | -
aspartate transaminase | 2-oxoglutarate + L-aspartate <-> L-glutamate + oxaloacetate | peroxisome | 2.6.1.1 | YALI0B02178g or YALI0F29337g | 9288922
tyrosine transaminase | 3-(4-hydroxyphenyl)pyruvate + L-glutamate -> 2-oxoglutarate + L-tyrosine | peroxisome | 2.6.1.1 | YALI0B02178g or YALI0F29337g | -
L-erythro-4-hydroxyglutamate:2-oxoglutarate aminotransferase | 2-oxoglutarate + erythro-4-hydroxy-L-glutamic acid -> 4-hydroxy-2-oxoglutarate + L-glutamate | peroxisome | 2.6.1.1 | YALI0B02178g or YALI0F29337g | -

Subsystem: Phenylalanine, tyrosine and tryptophan biosynthesis